Parabacteroides distasonis ATCC 8503 (cgj-tang/MAMBO_MCMC_run): Pyruvate metabolism
Organism: Parabacteroides distasonis ATCC 8503
10 reactions and 17 genes.
The model file names no subsystems; reactions are grouped by the subsystem or pathway that their identifiers have in BiGG, VMH, KEGG or MetaCyc, so a group may be only a fragment of its pathway.

- acetaldehyde + CoA + NAD+ <-> Acetyl-CoA + H+ + NADH in the cytosol. acetaldehyde dehydrogenase (acetylating) (EC 1.2.1.10), no gene assigned.
- Acetyl-CoA + Carboxybiotin-carboxyl-carrier protein -> Holocarboxylase (biotin covalent bound to Lys residue of apoC) + Malonyl-CoA in the cytosol. Acetyl-CoA:carbon-dioxide ligase (ADP-forming) (EC 6.4.1.2), encoded by (435591.18.peg.73 [g37] or 435591.18.peg.660 [g38]) and (435591.18.peg.73 [g37] or 435591.18.peg.660 [g38]).
- Acetyl-CoA + CO2 + Reduced ferredoxin <-> CoA + Oxidized ferredoxin + H+ + pyruvate in the cytosol. Pyruvate-flavodoxin oxidoreductase (EC 1.2.7.-) (EC 1.2.7.1), encoded by 435591.18.peg.1813 [g545] or 435591.18.peg.1814 [g546].
- (R)-lactate + NAD+ <-> H+ + NADH + pyruvate in the cytosol. D-lactate dehydrogenase (EC 1.1.1.28), encoded by 435591.18.peg.1089 [g263].
- CoA + pyruvate -> Acetyl-CoA + Formate in the cytosol. pyruvate formate lyase (EC 2.3.1.54), encoded by 435591.18.peg.3447 [g483] or 435591.18.peg.790 [g484] or 435591.18.peg.1896 [g485] or 435591.18.peg.3448 [g512] or 435591.18.peg.1897 [g513] or 435591.18.peg.791 [g514].
- Acetyl-CoA + phosphate <-> Acetyl phosphate + CoA in the cytosol. phosphotransacetylase (EC 2.3.1.8), encoded by 435591.18.peg.3424 [g567].
- acetate + ATP <-> Acetyl phosphate + ADP in the cytosol. acetate kinase (EC 2.7.2.1), encoded by 435591.18.peg.3425 [g51].
- acetate + ATP + CoA -> Acetyl-CoA + AMP + Diphosphate in the cytosol. acetyl-CoA synthetase (EC 6.2.1.1), encoded by 435591.18.peg.1822 [g9].
- 2 Ferricytochrome c + (R)-lactate -> 2 Ferrocytochrome C + 2 H+ + pyruvate in the cytosol. D-Lactate dehydrogenase irreversible (EC 1.1.2.4, 1.1.2.5), encoded by 435591.18.peg.1089 [g263].
- H+ + Oxaloacetate -> CO2 + pyruvate in the cytosol. oxaloacetate decarboxylase (EC 1.1.1.38, 1.1.1.40, 4.1.1.3), encoded by 435591.18.peg.2723 [g479] or 435591.18.peg.1709 [g480] or 435591.18.peg.2721 [g481].

Genes: 435591.18.peg.73, 435591.18.peg.660, 435591.18.peg.3425, 435591.18.peg.1822, 435591.18.peg.1089, 435591.18.peg.2723, 435591.18.peg.1709, 435591.18.peg.2721, 435591.18.peg.3447, 435591.18.peg.790, 435591.18.peg.1896, 435591.18.peg.3448, 435591.18.peg.1897, 435591.18.peg.791, 435591.18.peg.1813, 435591.18.peg.1814, 435591.18.peg.3424